Glycine, serine, alanine, and threonine metabolism in Staphylococcus capitis CR0101
Subsystem of AGORA 1.03 Staphylococcus capitis CR0101, a genome-scale metabolic model of Staphylococcus capitis CR0101. It holds 23 reactions and 26 genes.

reaction | equation | compartment | EC | gene rule | PMID
aspartate kinase, irreversible | L-aspartate(1-) + ATP -> 4-Phospho-L-aspartate + ADP | cytosol | - | g.209242.CDS.977 or g.209242.CDS.184 | -
aspartate-semialdehyde dehydrogenase | L-Aspartate 4-semialdehyde + Nicotinamide adenine dinucleotide phosphate + hydrogenphosphate <-> 4-Phospho-L-aspartate + proton + Nicotinamide adenine dinucleotide phosphate - reduced | cytosol | 1.2.1.11 | g.209242.CDS.756 or g.209242.CDS.756 | -
choline dehydrogenase | Choline + Nicotinamide adenine dinucleotide -> betaine aldehyde + proton + Nicotinamide adenine dinucleotide - reduced | cytosol | 1.1.1, 1.1.1.1 | g.209242.CDS.1023 or (g.209242.CDS.1058 or g.209242.CDS.2051) | -
betaine-aldehyde dehydrogenase | betaine aldehyde + Water + Nicotinamide adenine dinucleotide -> glycine betaine + 2 proton + Nicotinamide adenine dinucleotide - reduced | cytosol | 1.2.1.8 | g.209242.CDS.1154 | -
betaine-aldehyde dehydrogenase | betaine aldehyde + Water + Nicotinamide adenine dinucleotide phosphate -> glycine betaine + 2 proton + Nicotinamide adenine dinucleotide phosphate - reduced | cytosol | 1.2.1.8 | g.209242.CDS.1154 | -
glycerate dehydrogenase | proton + 3-hydroxypyruvate + Nicotinamide adenine dinucleotide - reduced <-> D-glycerate + Nicotinamide adenine dinucleotide | cytosol | - | (g.209242.CDS.1495 or g.209242.CDS.2149) or (g.209242.CDS.2149 or g.209242.CDS.1495) or (g.209242.CDS.1495 or g.209242.CDS.2149) | -
Glycerate dehydrogenase (NADP) | proton + 3-hydroxypyruvate + Nicotinamide adenine dinucleotide phosphate - reduced <-> D-glycerate + Nicotinamide adenine dinucleotide phosphate | cytosol | - | (g.209242.CDS.1495 or g.209242.CDS.2149) or (g.209242.CDS.1495 or g.209242.CDS.2149) | -
homoserine dehydrogenase (NADH) | L-homoserine + Nicotinamide adenine dinucleotide <-> L-Aspartate 4-semialdehyde + proton + Nicotinamide adenine dinucleotide - reduced | cytosol | - | g.209242.CDS.9 or g.209242.CDS.9 | -
homoserine dehydrogenase (NADPH) | L-homoserine + Nicotinamide adenine dinucleotide phosphate <-> L-Aspartate 4-semialdehyde + proton + Nicotinamide adenine dinucleotide phosphate - reduced | cytosol | 1.1.1.3 | g.209242.CDS.9 or g.209242.CDS.9 | -
homoserine kinase | ATP + L-homoserine -> ADP + proton + O-phosphonato-L-homoserine(2-) | cytosol | 2.7.1.39 | g.209242.CDS.354 | -
Threonine Synthase | Water + O-phosphonato-L-homoserine(2-) -> hydrogenphosphate + L-threonine | cytosol | 4.2.3.1 | g.209242.CDS.647 | -
Threonine Aldolase | L-threonine <-> acetaldehyde + Glycine | cytosol | - | g.209242.CDS.832 | -
glycine-cleavage complex | Glycine + proton + Lipoylprotein -> S-Aminomethyldihydrolipoylprotein + carbon dioxide | cytosol | 1.4.4.2 | g.209242.CDS.322 or g.209242.CDS.482 | -
glycine cleavage complex | S-Aminomethyldihydrolipoylprotein + 5,6,7,8-Tetrahydrofolate -> Dihydrolipolprotein + 5,10-Methylenetetrahydrofolate + Ammonium | cytosol | 2.1.2.10 | (g.209242.CDS.1711 and g.209242.CDS.111) or g.209242.CDS.492 | -
glycine-cleavage complex | Dihydrolipolprotein + Nicotinamide adenine dinucleotide -> proton + Lipoylprotein + Nicotinamide adenine dinucleotide - reduced | cytosol | 1.8.1.4 | (g.209242.CDS.1711 and unknown gene) or (g.209242.CDS.482 and g.209242.CDS.322 and g.209242.CDS.1711) | -
Glycine Hydroxymethyltransferase, Reversible | L-serine + 5,6,7,8-Tetrahydrofolate <-> Glycine + Water + 5,10-Methylenetetrahydrofolate | cytosol | 2.1.2.1 | g.209242.CDS.2053 | -
glycine C-acetyltransferase | Acetyl-CoA + Glycine <-> L-2-amino-3-oxobutanoic acid + Coenzyme A | cytosol | 2.3.1.29, 2.3.1.37 | g.209242.CDS.1636 | -
L-threonine dehydrogenase | Nicotinamide adenine dinucleotide + L-threonine -> L-2-amino-3-oxobutanoic acid + proton + Nicotinamide adenine dinucleotide - reduced | cytosol | 1.1.1.103 | g.209242.CDS.1130 or g.209242.CDS.1130 | -
L-Threonine Deaminase | L-threonine -> 2-Oxobutanoate + Ammonium | cytosol | 4.3.1.19 | g.209242.CDS.7 | -
3-Phospho-D-glycerateNAD+ 2-oxidoreductase | 3-Phospho-D-glycerate + Nicotinamide adenine dinucleotide <-> 3-phosphonatooxypyruvate(3-) + proton + Nicotinamide adenine dinucleotide - reduced | cytosol | - | g.209242.CDS.948 | -
Phosphoserine Transaminase | 3-phosphonatooxypyruvate(3-) + L-glutamate(1-) -> 2-Oxoglutarate + O-Phospho-L-serine | cytosol | 2.6.1.52 | g.209242.CDS.808 | -
Phosphoserine Phosphatase (L-Serine) | Water + O-Phospho-L-serine -> hydrogenphosphate + L-serine | cytosol | 3.1.3.3 | g.209242.CDS.126 | -
L-Serine hydro-lyase (adding homocysteine) | Hydrogen sulfide + L-serine -> L-cysteine + Water | cytosol | - | g.209242.CDS.784 | -